One subsystem of AGORA2 Bradyrhizobium yuanmingense CCBAU 25021, a genome-scale metabolic model of Bradyrhizobium yuanmingense CCBAU 25021, version 2.01: 11 reactions and 19 genes.

- 2 Acetyl-CoA ⇌ Acetoacetyl-CoA + CoA in the cytosol. Acetyl Coenzyme A C-Acetyltransferase (EC 2.3.1.9), encoded by (IC68_RS30760 or IC68_RS05840 or IC68_RS33985 or IC68_RS05920 or IC68_RS14345 or IC68_RS00880 or IC68_RS01705) or (IC68_RS24260 or IC68_RS10895 or IC68_RS01705 or IC68_RS19460 or IC68_RS05920 or IC68_RS14345 or IC68_RS00880 or IC68_RS30760).
- chorismate + L-glutamine → anthranilate + L-glutamate + H+ + Pyruvate in the cytosol. anthranilate synthase (EC 4.1.3.27), encoded by IC68_RS14665 and IC68_RS14665.
- anthranilate + 5-Phospho-alpha-D-ribose 1-diphosphate → Diphosphate + N-(5-Phospho-D-ribosyl)anthranilate in the cytosol. anthranilate phosphoribosyltransferase (EC 2.4.2.18), encoded by IC68_RS15980 or IC68_RS35260.
- N-(5-Phospho-D-ribosyl)anthranilate ⇌ 1-(2-Carboxyphenylamino)-1-deoxy-D-ribulose 5-phosphate in the cytosol. phosphoribosylanthranilate isomerase (EC 5.3.1.24), encoded by IC68_RS13075.
- 1-(2-Carboxyphenylamino)-1-deoxy-D-ribulose 5-phosphate + H+ → C-(3-Indolyl)-glycerol 3-phosphate + CO2 + H2O in the cytosol. indole-3-glycerol-phosphate synthase (EC 4.1.1.48), encoded by IC68_RS15985.
- C-(3-Indolyl)-glycerol 3-phosphate + L-serine → Glyceraldehyde 3-phosphate + H2O + L-tryptophan in the cytosol. tryptophan synthase (indoleglycerol phosphate) (EC 4.2.1.20), encoded by IC68_RS13085 and IC68_RS13080.
- C-(3-Indolyl)-glycerol 3-phosphate ⇌ Glyceraldehyde 3-phosphate + Indole in the cytosol. (1S,2R)-1-C-(indol-3-yl)glycerol 3-phosphate (EC 4.2.1.20), encoded by IC68_RS13080 and IC68_RS13085.
- Indole + L-serine → H2O + L-tryptophan in the cytosol. tryptophan synthase (indole) (EC 4.2.1.122, 4.2.1.20), encoded by IC68_RS13080 and IC68_RS13085.
- O2 + L-tryptophan → N-formyl-L-kynurenine in the cytosol. L-Tryptophan:Oxygen 2, 3-Oxidoreductase (Decyclizing) (EC 1.13.11.11, 1.13.11.52), encoded by IC68_RS06925.
- chorismate + Ammonium → anthranilate + H2O + H+ + Pyruvate in the cytosol. anthranilate synthase 2 (EC 4.1.3.27), encoded by IC68_RS14665 and IC68_RS14665.
- H2O + 3-hydroxy-L-kynurenine → 3-hydroxyanthranilate + L-alanine in the cytosol. 3-Hydroxy-L-Kynurenine Hydrolase (EC 3.7.1.3), encoded by IC68_RS06930.

Subsystem: Tryptophan metabolism